One subsystem of SRR9222002.asm1 (Gibbons-Lab/2021_microbiome_course_data), a genome-scale metabolic model of an organism or community that the file does not name: 9 reactions and 16 genes.
The model file names no subsystems; reactions are grouped by the subsystem or pathway that their identifiers have in BiGG, VMH, KEGG or MetaCyc, so a group may be only a fragment of its pathway.

1. Alanine racemase, EC 5.1.1.1
   L-Alanine <=> D-Alanine  (cytosol)
   Genes: k141_42_3 or k141_70_309

2. L-alanine transaminase, EC 2.6.1.2
   2-Oxoglutarate + L-Alanine <=> L-Glutamate + Pyruvate  (cytosol)
   Genes: k141_43_92 or k141_50_34 or k141_70_193 or k141_8_10

3. Aspartate transaminase, EC 2.6.1.1
   2-Oxoglutarate + L-Aspartate <=> L-Glutamate + Oxaloacetate  (cytosol)
   Genes: k141_20_219 or k141_50_34 or k141_69_75 or k141_70_193 or k141_97_155

4. L-asparaginase, EC 3.5.1.1, 3.5.1.38, 3.5.5.4
   L-Asparagine + H2O => L-Aspartate + Ammonium  (periplasm)
   Genes: k141_41_87

5. L-asparaginase, EC 3.5.1.1, 3.5.1.38, 3.5.5.4
   L-Asparagine + H2O => L-Aspartate + Ammonium  (cytosol)
   Genes: k141_19_60 or k141_23_111 or k141_41_87

6. Asparagine synthase (glutamine-hydrolysing), EC 6.3.5.4
   L-Aspartate + ATP + L-Glutamine + H2O => AMP + L-Asparagine + L-Glutamate + H+ + Diphosphate  (cytosol)
   Genes: k141_23_111 or k141_43_95

7. Asparagine synthetase, EC 6.3.1.1, 6.3.5.4
   L-Aspartate + ATP + Ammonium => AMP + L-Asparagine + H+ + Diphosphate  (cytosol)
   Genes: k141_23_82 or k141_43_95

8. L-aspartate oxidase, EC 1.4.3.16, 1.4.3.2
   L-Aspartate + H2O + O2 => Hydrogen peroxide + Ammonium + Oxaloacetate  (cytosol)
   Genes: k141_86_76

9. L-aspartase, EC 4.3.1.1
   L-Aspartate => Fumarate + Ammonium  (cytosol)
   Genes: k141_24_93

Genes: k141_42_3, k141_70_309, k141_43_92, k141_50_34, k141_70_193, k141_8_10, k141_19_60, k141_23_111, k141_41_87, k141_43_95, k141_23_82, k141_86_76, k141_24_93, k141_20_219, k141_69_75, k141_97_155

Subsystem: Alanine and Aspartate Metabolism